Model Exported from COBRA Toolbox (ashi198/FBA_analysis): Alanine and aspartate metabolism
Organism: an organism or community that the file does not name
11 reactions and 14 genes.

1. Alanine glyoxylate aminotransferase (irreversible) (AGTi), EC 2.6.1.44
   L-alanine + glyoxylate -> Glycine + Pyruvate  (cytoplasm)
   Genes: 1A01.fsa_assembly.RAST.CDS.5041

2. Alanine dehydrogenase (EC 1.4.1.1) (ALAD_R)
   L-alanine + H2O + NAD+ <-> H+ + NADH + Ammonium + Pyruvate  (cytoplasm)
   Genes: 1A01.fsa_assembly.RAST.CDS.3887

3. D-alanine--D-alanine ligase (EC 6.3.2.4) (ALAALA)
   2 D-alanine + ATP -> ADP + D-Alanyl-D-alanine + H+ + phosphate  (cytoplasm)
   Genes: 1A01.fsa_assembly.RAST.CDS.4507

4. Alanine Racemase (ALAR), EC 5.1.1.1
   L-alanine <-> D-alanine  (cytoplasm)
   Genes: 1A01.fsa_assembly.RAST.CDS.4625

5. Argininosuccinate Lyase (ARGSL), EC 4.3.2.1
   N(omega)-(L-Arginino)succinate <-> L-arginine + Fumarate  (cytoplasm)
   Genes: 1A01.fsa_assembly.RAST.CDS.2360

6. Argininosuccinate Synthase (ARGSS), EC 6.3.4.5
   L-aspartate + ATP + L-citrulline -> AMP + N(omega)-(L-Arginino)succinate + H+ + Diphosphate  (cytoplasm)
   Genes: 1A01.fsa_assembly.RAST.CDS.2359

7. Asparagine Synthase (Glutamine-Hydrolysing) (ASNS1), EC 6.3.5.4
   L-aspartate + ATP + L-glutamine + H2O -> AMP + L-asparagine + L-glutamate + H+ + Diphosphate  (cytoplasm)
   Genes: 1A01.fsa_assembly.RAST.CDS.1623

8. L-Asparagine Amidohydrolase / Cyanoamino Acid Metabolism / Nitrogen Metabolism Ec:3.5.1.1 Ec:3.5.1.38 (r0127)
   L-asparagine + H2O -> L-aspartate + Ammonium  (cytoplasm)
   Genes: 1A01.fsa_assembly.RAST.CDS.1715

9. L-aspartate 4-carboxy-lyase (L-alanine-forming) irreversible (ASP4DCi)
   L-aspartate + H+ -> L-alanine + CO2  (cytoplasm)
   Genes: 1A01.fsa_assembly.RAST.CDS.2655

10. L-aspartase (ASPT), EC 4.3.1.1
   L-aspartate -> Fumarate + Ammonium  (cytoplasm)
   Genes: 1A01.fsa_assembly.RAST.CDS.2325

11. Aspartate Transaminase (ASPTA), EC 2.6.1.1
   2-Oxoglutarate + L-aspartate <-> L-glutamate + Oxaloacetate  (cytoplasm)
   Genes: 1A01.fsa_assembly.RAST.CDS.287 or 1A01.fsa_assembly.RAST.CDS.3241 or 1A01.fsa_assembly.RAST.CDS.4535 or 1A01.fsa_assembly.RAST.CDS.3171

Genes: 1A01.fsa_assembly.RAST.CDS.5041, 1A01.fsa_assembly.RAST.CDS.4507, 1A01.fsa_assembly.RAST.CDS.3887, 1A01.fsa_assembly.RAST.CDS.4625, 1A01.fsa_assembly.RAST.CDS.2360, 1A01.fsa_assembly.RAST.CDS.2359, 1A01.fsa_assembly.RAST.CDS.1623, 1A01.fsa_assembly.RAST.CDS.2655, 1A01.fsa_assembly.RAST.CDS.2325, 1A01.fsa_assembly.RAST.CDS.287, 1A01.fsa_assembly.RAST.CDS.3241, 1A01.fsa_assembly.RAST.CDS.4535, 1A01.fsa_assembly.RAST.CDS.3171, 1A01.fsa_assembly.RAST.CDS.1715